output_orthofinder_from_ec042 (PaulineGHG/aucomana): adenosylcobalamin salvage from cobalamin
Organism: an organism or community that the file does not name
3 reactions and 2 genes.

reaction | equation | compartment | EC | gene rule | PMID
ethanolamine utilization cobalamin adenosyltransferase | cob(I)alamin-[corrinoid adenosyltranferase] + ATP => adenosylcob(III)alamin-[corrinoid adenosyltranferase] + triphosphate | cytosol | - | (UTI89_C2783) or (UTI89_C1538) or (UTI89_C1538) | -
ethanolamine utilization cobalamin adenosyltransferase | adenosylcob(III)alamin-[corrinoid adenosyltranferase] => adenosylcobalamin + a | cytosol | - | (UTI89_C2783) or (UTI89_C1538) or (UTI89_C1538) | -
ethanolamine utilization cobalamin adenosyltransferase | cob(II)alamin + a => cob(II)alamin-[corrinoid adenosyltranferase] | cytosol | - | (UTI89_C2783) or (UTI89_C1538) or (UTI89_C1538) | -